AGORA2 Porphyromonas gingivalis ATCC 33277: Glycerophospholipid metabolism
Organism: Porphyromonas gingivalis ATCC 33277
97 reactions and 24 genes.
Reactions are grouped by the subsystem they have in other AGORA2 strains.

- 1-Alkenyl-2-acylglycerol + CDPcholine <-> Choline plasmalogen + CMP + H+ in the cytoplasm. CDPcholine:1-alkenyl-2-acylglycerol cholinephosphotransferase, encoded by PGN_RS03510 [WP_012457741.1].
- 1-acyl-sn-glycerol 3-phosphate(2-) + Dodecanoyl-ACP (n-C12:0ACP) -> acyl carrier protein + 1,2-didodecanoyl-sn-glycerol 3-phosphate in the cytoplasm. 1-tetradecanoyl-sn-glycerol 3-phosphate O-acyltransferase (n-C12:0) (EC 2.3.1.51), encoded by PGN_RS06600 [WP_023847619.1] or CF001_RS17235. MetaNetX MNXR68311.
- 2-methylbutanoyl-CoA(4-) + acyl carrier protein <-> 2-methylbutanoyl-ACP,2-methylbutyryl-ACP + CoA in the cytoplasm. 2-methylbutanoyl-CoA[acyl-carrier-protein] transferase (EC 2.3.1.180), encoded by CF001_RS11300. MetaNetX MNXR53357.
- 14-methyl-hexa-decanoyl-ACP + CoA <-> acyl carrier protein + fa12coa,Anteiso-C17:0 CoA Anteisoheptadecanoyl-CoA in the cytoplasm. 14-methyl-hexa-decanoyl-ACP[acyl-carrier-protein] transferase (EC 2.3.1.180), encoded by CF001_RS11300. MetaNetX MNXR53361.
- 12-methyl-tetra-decanoyl-ACP + CoA <-> acyl carrier protein + fa4coa,Anteiso-C15:0 CoA Anteisopentadecanoyl-CoA in the cytoplasm. 12-methyl-tetra-decanoyl-ACP[acyl-carrier-protein] transferase (EC 2.3.1.180), encoded by CF001_RS11300. MetaNetX MNXR53360.
- acyl carrier protein + isobutyryl-CoA(4-) <-> 2-methylpropionyl-ACP,isobutyryl-ACP + CoA in the cytoplasm. 2-methylpropionyl-CoA[acyl-carrier-protein] transferase (EC 2.3.1.180), encoded by CF001_RS11300. MetaNetX MNXR53359.
- 14-methyl-pentadecanoyl-ACP + CoA <-> acyl carrier protein + fa6coa,Iso-C16:0 CoA Isohexadecanoyl-CoA in the cytoplasm. 14-methyl-pentadecanoyl-ACP[acyl-carrier-protein] transferase (EC 2.3.1.180), encoded by CF001_RS11300. MetaNetX MNXR53365.
- 15-methyl-hexa-decanoyl-ACP + CoA <-> acyl carrier protein + fa11coa, Iso-C17:0 CoA Isoheptadecanoyl-CoA in the cytoplasm. 15-methyl-hexa-decanoyl-ACP[acyl-carrier-protein] transferase (EC 2.3.1.180), encoded by CF001_RS11300. MetaNetX MNXR53363.
- 13-methyl-tetra-decanoyl-ACP + CoA <-> acyl carrier protein + fa3coa,Iso-C15:0 CoA Isopentadecanoyl-CoA in the cytoplasm. 13-methyl-tetra-decanoyl-ACP[acyl-carrier-protein] transferase (EC 2.3.1.180), encoded by CF001_RS11300. MetaNetX MNXR53362.
- 12-methyl-tridecanoyl-ACP + CoA <-> acyl carrier protein + fa1coa,Iso-C14:0 CoA Isotetradecanoyl-CoA in the cytoplasm. 12-methyl-tridecanoyl-ACP[acyl-carrier-protein] transferase (EC 2.3.1.180), encoded by CF001_RS11300. MetaNetX MNXR53364.
- acyl carrier protein + Isovaleryl-CoA <-> 3-methylbutanoyl-ACP,isovaleryl-ACP + CoA in the cytoplasm. 3-methylbutanoyl-CoA[acyl-carrier-protein] transferase (EC 2.3.1.180), encoded by CF001_RS11300. MetaNetX MNXR53358.
- CoA + Palmitoyl-ACP (n-C16:0ACP) <-> acyl carrier protein + Palmitoyl-CoA (n-C16:0CoA) in the cytoplasm. hexadecanoyl-ACP[acyl-carrier-protein] transferase (EC 2.3.1.180), encoded by CF001_RS11300. MetaNetX MNXR78083.
- CoA + Octadecanoyl-ACP (n-C18:0ACP) <-> acyl carrier protein + Stearoyl-CoA (n-C18:0CoA) in the cytoplasm. stearyl-ACP[acyl-carrier-protein] transferase (EC 2.3.1.180), encoded by CF001_RS11300. MetaNetX MNXR53368.
- CoA + Myristoyl-ACP (n-C14:0ACP) <-> acyl carrier protein + Tetradecanoyl-CoA (n-C14:0CoA) in the cytoplasm. tetradecanoyl-ACP[acyl-carrier-protein] transferase (EC 2.3.1.180), encoded by CF001_RS11300. MetaNetX MNXR53366.
- 1-tetradecanoyl-sn-glycerol 3-phosphate + Tetradecanoyl-CoA (n-C14:0CoA) -> CoA + 1,2-ditetradecanoyl-sn-glycerol 3-phosphate in the cytoplasm. myristoyl-1-acylglycerol-3-phosphate O-acyltransferase (EC 2.3.1.51), encoded by PGN_RS06600 [WP_023847619.1] or CF001_RS17235. MetaNetX MNXR94333.
- CTP + H+ + 1,2-ditetradecanoyl-sn-glycerol 3-phosphate -> CDP-1,2-ditetradecanoylglycerol + Diphosphate in the cytoplasm. CDP-diacylglycerol synthetase (n-C14:0) (EC 2.7.7.41), encoded by CF001_RS10200 or PGN_RS00195 [WP_004583444.1]. MetaNetX MNXR82152.
- CDP-1,2-ditetradecanoylglycerol + L-serine -> CMP + H+ + phosphatidylserine (ditetradecanoyl, n-C14:0) in the cytoplasm. Phosphatidylserine syntase (n-C14:0) (EC 2.7.8.8), encoded by CF001_RS15085 or pssA [WP_012457936.1]. MetaNetX MNXR69813.
- H+ + phosphatidylserine (ditetradecanoyl, n-C14:0) -> CO2 + phosphatidylethanolamine (ditetradecanoyl, n-C14:0) in the cytoplasm. Phosphatidylserine decarboxylase (n-C14:0) (EC 4.1.1.65), encoded by CF001_RS15080. MetaNetX MNXR69802.
- 1-octadecanoyl-sn-glycerol 3-phosphate + Stearoyl-CoA (n-C18:0CoA) -> CoA + 1,2-dioctadecanoyl-sn-glycerol 3-phosphate in the cytoplasm. stearoyl-1-acylglycerol-3-phosphate O-acyltransferase (EC 2.3.1.51), encoded by PGN_RS06600 [WP_023847619.1] or CF001_RS17235. MetaNetX MNXR94334.
- H+ + 1,2-dioctadecanoyl-sn-glycerol 3-phosphate + Phosphatidylglycerol (dioctadecanoyl, n-C18:0) -> cardiolipin (tetraoctadecanoyl, n-C18:0) + H2O in the cytoplasm. cardiolipin hydrolase periplasm n C18 0, no gene assigned. MetaNetX MNXR82010.
- 2 Phosphatidylglycerol (dioctadecanoyl, n-C18:0) <-> cardiolipin (tetraoctadecanoyl, n-C18:0) + Glycerol in the cytoplasm. stearoyl-cardiolipin synthase (EC 2.7.8.-), encoded by CF001_RS12400. MetaNetX MNXR80555.
- 2 Phosphatidylglycerol (ditetradecanoyl, n-C14:0) <-> cardiolipin (tetratetradecanoyl, n-C14:0) + Glycerol in the cytoplasm. myristoyl-cardiolipin synthase (EC 2.7.8.-), encoded by CF001_RS12400. MetaNetX MNXR94338.
- 2 Phosphatidylglycerol (dihexadecanoyl, n-C16:0) <-> cardiolipin (tetrahexadecanoyl, n-C16:0) + Glycerol in the cytoplasm. palmitoyl-cardiolipin synthase (EC 2.7.8.-), encoded by CF001_RS12400. MetaNetX MNXR80553.
- 2 Phosphatidylglycerol (12-methyl-tetradecanoyl, anteiso-C15) <-> cardiolipin (12-methyl-tetradecanoyl, anteiso-C15) + Glycerol in the cytoplasm. anteisopentadecanoyl-cardiolipin synthase (EC 2.7.8.-), encoded by CF001_RS12400. MetaNetX MNXR80560.
- 2 Phosphatidylglycerol (14-methyl-hexadecanoyl, anteiso-C17) <-> cardiolipin (14-methyl-hexadecanoyl, anteiso-C17) + Glycerol in the cytoplasm. anteisoheptadecanoyl-cardiolipin synthase (EC 2.7.8.-), encoded by CF001_RS12400. MetaNetX MNXR80557.
- 2 Phosphatidylglycerol (12-methyltridecanoyl, iso-C14) <-> cardiolipin (12-methyl-tridecanoyl, iso-C14) + Glycerol in the cytoplasm. isotetradecanoyl-cardiolipin synthase (EC 2.7.8.-), encoded by CF001_RS12400. MetaNetX MNXR80558.
- 2 Phosphatidylglycerol (13-methyltetradecanoyl, iso-C15) <-> cardiolipin (13-methyl-tetradecanoyl, iso-C15) + Glycerol in the cytoplasm. isopentadecanoyl-cardiolipin synthase (EC 2.7.8.-), encoded by CF001_RS12400. MetaNetX MNXR80559.
- 2 Phosphatidylglycerol (14-methylpentadecanoyl, iso-C16) <-> cardiolipin (14-methyl-pentadecanoyl, iso-C16) + Glycerol in the cytoplasm. isohexadecanoyl-cardiolipin synthase (EC 2.7.8.-), encoded by CF001_RS12400. MetaNetX MNXR80561.
- 2 Phosphatidylglycerol (15-methyl-hexadecanoyl, iso-C17) <-> cardiolipin (15-methyl-hexadecanoyl, iso-C17) + Glycerol in the cytoplasm. isoheptadecanoyl-cardiolipin synthase (EC 2.7.8.-), encoded by CF001_RS12400. MetaNetX MNXR80556.
- CTP + H+ + 1,2-dioctadecanoyl-sn-glycerol 3-phosphate -> CDP-1,2-dioctadecanoylglycerol + Diphosphate in the cytoplasm. CDP-diacylglycerol synthetase (n-C18:0) (EC 2.7.7.41), encoded by CF001_RS10200 or PGN_RS00195 [WP_004583444.1]. MetaNetX MNXR82154.
- CDP-1,2-dioctadecanoylglycerol + L-serine -> CMP + H+ + phosphatidylserine (dioctadecanoyl, n-C18:0) in the cytoplasm. Phosphatidylserine syntase (n-C18:0) (EC 2.7.8.8), encoded by CF001_RS15085 or pssA [WP_012457936.1]. MetaNetX MNXR69817.
- H+ + phosphatidylserine (dioctadecanoyl, n-C18:0) -> CO2 + phosphatidylethanolamine (dioctadecanoyl, n-C18:0) in the cytoplasm. Phosphatidylserine decarboxylase (n-C18:0) (EC 4.1.1.65), encoded by CF001_RS15080. MetaNetX MNXR69806.
- 1-hexadecanoyl-sn-glycerol 3-phosphate + Palmitoyl-CoA (n-C16:0CoA) -> CoA + 1,2-dihexadecanoyl-sn-glycerol 3-phosphate in the cytoplasm. palmitoyl-1-acylglycerol-3-phosphate O-acyltransferase (EC 2.3.1.51), encoded by PGN_RS06600 [WP_023847619.1] or CF001_RS17235. MetaNetX MNXR94332.
- CTP + H+ + 1,2-dihexadecanoyl-sn-glycerol 3-phosphate -> CDP-1,2-dihexadecanoylglycerol + Diphosphate in the cytoplasm. CDP-diacylglycerol synthetase (n-C16:0) (EC 2.7.7.41), encoded by PGN_RS00195 [WP_004583444.1] or CF001_RS10200. MetaNetX MNXR82153.
- CDP-1,2-dihexadecanoylglycerol + L-serine -> CMP + H+ + phosphatidylserine (dihexadecanoyl, n-C16:0) in the cytoplasm. Phosphatidylserine syntase (n-C16:0) (EC 2.7.8.8), encoded by CF001_RS15085 or pssA [WP_012457936.1]. MetaNetX MNXR69815.
- H+ + phosphatidylserine (dihexadecanoyl, n-C16:0) -> CO2 + phosphatidylethanolamine (dihexadecanoyl, n-C16:0) in the cytoplasm. Phosphatidylserine decarboxylase (n-C16:0) (EC 4.1.1.65), encoded by CF001_RS15080. MetaNetX MNXR69804.
- 1-isotetradecanoyl-sn-glycerol 3-phosphate (12-methyl-tridecanoyl, iso-C14) + fa1coa,Iso-C14:0 CoA Isotetradecanoyl-CoA -> CoA + H+ + 1,2-diisotetradecanoyl-sn-glycerol 3-phosphate (12-methyl-tridecanoyl, iso-C14) in the cytoplasm. isotetradecanoyl-1-acylglycerol-3-phosphate O-acyltransferase (EC 2.3.1.51), encoded by PGN_RS06600 [WP_023847619.1] or CF001_RS17235. MetaNetX MNXR28673.
- CTP + H+ + 1,2-diisotetradecanoyl-sn-glycerol 3-phosphate (12-methyl-tridecanoyl, iso-C14) -> CDP-1,2-diisotetradecanoylglycerol (12-methyl-tridecanoyl, iso-C14) + Diphosphate in the cytoplasm. isotetradecanoyl-phosphatidate cytidylyltransferase (EC 2.7.7.41), encoded by CF001_RS10200 or PGN_RS00195 [WP_004583444.1]. MetaNetX MNXR80503.
- CDP-1,2-diisotetradecanoylglycerol (12-methyl-tridecanoyl, iso-C14) + L-serine -> CMP + H+ + Phosphatidylserine (12-methyl-tridecanoyl, iso-C14) in the cytoplasm. isotetradecanoyl-CDPdiacylglycerol-serine O-phosphatidyltransferase (EC 2.7.8.8), encoded by pssA [WP_012457936.1] or CF001_RS15085. MetaNetX MNXR28685.
- H+ + Phosphatidylserine (12-methyl-tridecanoyl, iso-C14) -> CO2 + Phosphatidylethanolamine (12-methyl-tridecanoyl, iso-C14) in the cytoplasm. isotetradecanoyl-phosphatidylserine decarboxylase (EC 4.1.1.65), encoded by CF001_RS15080. MetaNetX MNXR28691.
- 1-isopentadecanoyl-sn-glycerol 3-phosphate (13-methyl-tetradecanoyl, iso-C15) + fa3coa,Iso-C15:0 CoA Isopentadecanoyl-CoA -> CoA + H+ + 1,2-diisopentadecanoyl-sn-glycerol 3-phosphate (13-methyl-tetradecanoyl, iso-C15) in the cytoplasm. isopentadecanoyl-1-acylglycerol-3-phosphate O-acyltransferase (EC 2.3.1.51), encoded by PGN_RS06600 [WP_023847619.1] or CF001_RS17235. MetaNetX MNXR28674.
- CTP + H+ + 1,2-diisopentadecanoyl-sn-glycerol 3-phosphate (13-methyl-tetradecanoyl, iso-C15) -> CDP-1,2-diisopentadecanoylglycerol (13-methyl-tetradecanoyl, iso-C15) + Diphosphate in the cytoplasm. isopentadecanoyl-phosphatidate cytidylyltransferase (EC 2.7.7.41), encoded by PGN_RS00195 [WP_004583444.1] or CF001_RS10200. MetaNetX MNXR80504.
- CDP-1,2-diisopentadecanoylglycerol (13-methyl-tetradecanoyl, iso-C15) + L-serine -> CMP + H+ + Phosphatidylserine (13-methyl-tetradecanoyl, iso-C15) in the cytoplasm. isopentadecanoyl-CDPdiacylglycerol-serine O-phosphatidyltransferase (EC 2.7.8.8), encoded by CF001_RS15085 or pssA [WP_012457936.1]. MetaNetX MNXR28686.
- H+ + Phosphatidylserine (13-methyl-tetradecanoyl, iso-C15) -> CO2 + Phosphatidylethanolamine (13-methyl-tetradecanoyl, iso-C15) in the cytoplasm. isopentadecanoyl-phosphatidylserine decarboxylase (EC 4.1.1.65), encoded by CF001_RS15080. MetaNetX MNXR28692.
- 1-isoheptadecanoyl-sn-glycerol 3-phosphate (15-methyl-hexadecanoyl, iso-C17) + fa11coa, Iso-C17:0 CoA Isoheptadecanoyl-CoA -> CoA + 1,2-diisoheptadecanoyl-sn-glycerol 3-phosphate (15-methyl-hexadecanoyl, iso-C17) in the cytoplasm. isoheptadecanoyl-1-acylglycerol-3-phosphate O-acyltransferase (EC 2.3.1.51), encoded by PGN_RS06600 [WP_023847619.1] or CF001_RS17235. MetaNetX MNXR28672.
- CTP + H+ + 1,2-diisoheptadecanoyl-sn-glycerol 3-phosphate (15-methyl-hexadecanoyl, iso-C17) -> CDP-1,2-diisoheptadecanoylglycerol (15-methyl-hexadecanoyl, iso-C17) + Diphosphate in the cytoplasm. isoheptadecanoyl-phosphatidate cytidylyltransferase (EC 2.7.7.41), encoded by CF001_RS10200 or PGN_RS00195 [WP_004583444.1]. MetaNetX MNXR80501.
- CDP-1,2-diisoheptadecanoylglycerol (15-methyl-hexadecanoyl, iso-C17) + Glycerol 3-phosphate -> CMP + H+ + Phosphatidylglycerophosphate (15-methyl-hexadecanoyl, iso-C17) in the cytoplasm. isoheptadecanoyl-CDPdiacylglycerolsn-glycerol-3-phosphate 3-phosphatidyltransferase (EC 2.7.8.5), no gene assigned. MetaNetX MNXR28716.
- H2O + Phosphatidylglycerophosphate (15-methyl-hexadecanoyl, iso-C17) -> Phosphatidylglycerol (15-methyl-hexadecanoyl, iso-C17) + phosphate in the cytoplasm. isoheptadecanoyl-Phosphatidylglycerophosphate phosphohydrolase (EC 3.1.3.27), no gene assigned. MetaNetX MNXR28722.
- CDP-1,2-diisoheptadecanoylglycerol (15-methyl-hexadecanoyl, iso-C17) + L-serine -> CMP + H+ + Phosphatidylserine (15-methyl-hexadecanoyl, iso-C17) in the cytoplasm. isoheptadecanoyl-CDPdiacylglycerol-serine O-phosphatidyltransferase (EC 2.7.8.8), encoded by pssA [WP_012457936.1] or CF001_RS15085. MetaNetX MNXR28683.
- H+ + Phosphatidylserine (15-methyl-hexadecanoyl, iso-C17) -> CO2 + Phosphatidylethanolamine (15-methyl-hexadecanoyl, iso-C17) in the cytoplasm. isoheptadecanoyl-phosphatidylserine decarboxylase (EC 4.1.1.65), encoded by CF001_RS15080. MetaNetX MNXR28689.
- Glycerol 3-phosphate + fa11coa, Iso-C17:0 CoA Isoheptadecanoyl-CoA -> 1-isoheptadecanoyl-sn-glycerol 3-phosphate (15-methyl-hexadecanoyl, iso-C17) + CoA in the cytoplasm. isoheptadecanoyl-glycerol-3-phosphate O-acyltransferase (EC 2.3.1.15), no gene assigned. MetaNetX MNXR28662.
- 1-isohexadecanoyl-sn-glycerol 3-phosphate (14-methyl-pentadecanoyl, iso-C16) + fa6coa,Iso-C16:0 CoA Isohexadecanoyl-CoA -> CoA + H+ + 1,2-diisohexadecanoyl-sn-glycerol 3-phosphate (14-methyl-pentadecanoyl, iso-C16) in the cytoplasm. isohexadecanoyl-1-acylglycerol-3-phosphate O-acyltransferase (EC 2.3.1.51), encoded by CF001_RS17235 or PGN_RS06600 [WP_023847619.1]. MetaNetX MNXR28676.
- CTP + H+ + 1,2-diisohexadecanoyl-sn-glycerol 3-phosphate (14-methyl-pentadecanoyl, iso-C16) -> CDP-1,2-diisohexadecanoylglycerol (14-methyl-pentadecanoyl, iso-C16) + Diphosphate in the cytoplasm. isohexadecanoyl-phosphatidate cytidylyltransferase (EC 2.7.7.41), encoded by CF001_RS10200 or PGN_RS00195 [WP_004583444.1]. MetaNetX MNXR80506.
- CDP-1,2-diisohexadecanoylglycerol (14-methyl-pentadecanoyl, iso-C16) + L-serine -> CMP + H+ + Phosphatidylserine (14-methyl-pentadecanoyl, iso-C16) in the cytoplasm. isohexadecanoyl-CDPdiacylglycerol-serine O-phosphatidyltransferase (EC 2.7.8.8), encoded by pssA [WP_012457936.1] or CF001_RS15085. MetaNetX MNXR28688.
- H+ + Phosphatidylserine (14-methyl-pentadecanoyl, iso-C16) -> CO2 + Phosphatidylethanolamine (14-methyl-pentadecanoyl, iso-C16) in the cytoplasm. isohexadecanoyl-phosphatidylserine decarboxylase (EC 4.1.1.65), encoded by CF001_RS15080. MetaNetX MNXR28694.
- 1-anteisopentadecanoyl-sn-glycerol 3-phosphate (12-methyl-tetradecanoyl, anteiso-C15) + fa4coa,Anteiso-C15:0 CoA Anteisopentadecanoyl-CoA -> CoA + H+ + 1,2-dianteisopentadecanoyl-sn-glycerol 3-phosphate (12-methyl-tetradecanoyl, anteiso-C15) in the cytoplasm. anteisopentadecanoyl-1-acylglycerol-3-phosphate O-acyltransferase (EC 2.3.1.51), encoded by PGN_RS06600 [WP_023847619.1] or CF001_RS17235. MetaNetX MNXR28675.
- CTP + H+ + 1,2-dianteisopentadecanoyl-sn-glycerol 3-phosphate (12-methyl-tetradecanoyl, anteiso-C15) -> CDP-1,2-dianteisopentadecanoylglycerol (12-methyl-tetradecanoyl, anteiso-C15) + Diphosphate in the cytoplasm. anteisopentadecanoyl-phosphatidate cytidylyltransferase (EC 2.7.7.41), encoded by CF001_RS10200 or PGN_RS00195 [WP_004583444.1]. MetaNetX MNXR80505.
- CDP-1,2-dianteisopentadecanoylglycerol (12-methyl-tetradecanoyl, anteiso-C15) + L-serine -> CMP + H+ + Phosphatidylserine (12-methyl-tetradecanoyl, anteiso-C15) in the cytoplasm. anteisopentadecanoyl-CDPdiacylglycerol-serine O-phosphatidyltransferase (EC 2.7.8.8), encoded by CF001_RS15085 or pssA [WP_012457936.1]. MetaNetX MNXR28687.
- H+ + Phosphatidylserine (12-methyl-tetradecanoyl, anteiso-C15) -> CO2 + Phosphatidylethanolamine (12-methyl-tetradecanoyl, anteiso-C15) in the cytoplasm. anteisopentadecanoyl-phosphatidylserine decarboxylase (EC 4.1.1.65), encoded by CF001_RS15080. MetaNetX MNXR28693.
- 1-anteisoheptadecanoyl-sn-glycerol 3-phosphate (14-methyl-hexadecanoyl, anteiso-C17) + fa12coa,Anteiso-C17:0 CoA Anteisoheptadecanoyl-CoA -> CoA + 1,2-dianteisoheptadecanoyl-sn-glycerol 3-phosphate (14-methyl-hexadecanoyl, anteiso-C17) in the cytoplasm. anteisoheptadecanoyl-1-acylglycerol-3-phosphate O-acyltransferase (EC 2.3.1.51), encoded by PGN_RS06600 [WP_023847619.1] or CF001_RS17235. MetaNetX MNXR28671.
- CTP + H+ + 1,2-dianteisoheptadecanoyl-sn-glycerol 3-phosphate (14-methyl-hexadecanoyl, anteiso-C17) -> CDP-1,2-dianteisoheptadecanoylglycerol (14-methyl-hexadecanoyl, anteiso-C17) + Diphosphate in the cytoplasm. anteisoheptadecanoyl-phosphatidate cytidylyltransferase (EC 2.7.7.41), encoded by CF001_RS10200 or PGN_RS00195 [WP_004583444.1]. MetaNetX MNXR80502.
- CDP-1,2-dianteisoheptadecanoylglycerol (14-methyl-hexadecanoyl, anteiso-C17) + Glycerol 3-phosphate -> CMP + H+ + Phosphatidylglycerophosphate (14-methyl-hexadecanoyl, anteiso-C17) in the cytoplasm. anteisoheptadecanoyl-CDPdiacylglycerolsn-glycerol-3-phosphate 3-phosphatidyltransferase (EC 2.7.8.5), no gene assigned. MetaNetX MNXR28717.
- H2O + Phosphatidylglycerophosphate (14-methyl-hexadecanoyl, anteiso-C17) -> Phosphatidylglycerol (14-methyl-hexadecanoyl, anteiso-C17) + phosphate in the cytoplasm. anteisoheptadecanoyl-Phosphatidylglycerophosphate phosphohydrolase (EC 3.1.3.27), no gene assigned. MetaNetX MNXR28723.
- CDP-1,2-dianteisoheptadecanoylglycerol (14-methyl-hexadecanoyl, anteiso-C17) + L-serine -> CMP + H+ + Phosphatidylserine (14-methyl-hexadecanoyl, anteiso-C17) in the cytoplasm. anteisoheptadecanoyl-CDPdiacylglycerol-serine O-phosphatidyltransferase (EC 2.7.8.8), encoded by pssA [WP_012457936.1] or CF001_RS15085. MetaNetX MNXR28684.
- H+ + Phosphatidylserine (14-methyl-hexadecanoyl, anteiso-C17) -> CO2 + Phosphatidylethanolamine (14-methyl-hexadecanoyl, anteiso-C17) in the cytoplasm. anteisoheptadecanoyl-phosphatidylserine decarboxylase (EC 4.1.1.65), encoded by CF001_RS15080. MetaNetX MNXR28690.
- fa12coa,Anteiso-C17:0 CoA Anteisoheptadecanoyl-CoA + Glycerol 3-phosphate -> 1-anteisoheptadecanoyl-sn-glycerol 3-phosphate (14-methyl-hexadecanoyl, anteiso-C17) + CoA in the cytoplasm. anteisoheptadecanoyl-glycerol-3-phosphate O-acyltransferase (EC 2.3.1.15), no gene assigned. MetaNetX MNXR28663.
- CTP + H+ + 1,2-didodecanoyl-sn-glycerol 3-phosphate -> CDP-1,2-didodecanoylglycerol + Diphosphate in the cytoplasm. CDP-diacylglycerol synthetase (n-C12:0) (EC 2.7.7.41), encoded by CF001_RS10200 or PGN_RS00195 [WP_004583444.1]. MetaNetX MNXR68647.
- CDP-1,2-didodecanoylglycerol + L-serine -> CMP + H+ + phosphatidylserine (didodecanoyl, n-C12:0) in the cytoplasm. Phosphatidylserine syntase (n-C12:0) (EC 2.7.8.8), encoded by pssA [WP_012457936.1] or CF001_RS15085. MetaNetX MNXR69812.
- H+ + phosphatidylserine (didodecanoyl, n-C12:0) -> CO2 + phosphatidylethanolamine (didodecanoyl, n-C12:0) in the cytoplasm. Phosphatidylserine decarboxylase (n-C12:0) (EC 4.1.1.65), encoded by CF001_RS15080. MetaNetX MNXR84034.
- 1-tetradecanoyl-sn-glycerol 3-phosphate + Myristoyl-ACP (n-C14:0ACP) -> acyl carrier protein + 1,2-ditetradecanoyl-sn-glycerol 3-phosphate in the cytoplasm. 1-tetradecanoyl-sn-glycerol 3-phosphate O-acyltransferase (n-C14:0) (EC 2.3.1.51), encoded by CF001_RS17235 or PGN_RS06600 [WP_023847619.1]. MetaNetX MNXR81582.
- 1-tetradec-7-enoyl-sn-glycerol 3-phosphate + cis-tetradec-7-enoyl-[acyl-carrier protein] (n-C14:1) -> acyl carrier protein + 1,2-ditetradec-7-enoyl-sn-glycerol 3-phosphate in the cytoplasm. 1-tetradec-7-enoyl-sn-glycerol 3-phosphate O-acyltransferase (n-C14:1) (EC 2.3.1.51), encoded by CF001_RS17235 or PGN_RS06600 [WP_023847619.1]. MetaNetX MNXR68313.
- CTP + H+ + 1,2-ditetradec-7-enoyl-sn-glycerol 3-phosphate -> CDP-1,2-ditetradec-7-enoylglycerol + Diphosphate in the cytoplasm. CDP-diacylglycerol synthetase (n-C14:1) (EC 2.7.7.41), encoded by PGN_RS00195 [WP_004583444.1] or CF001_RS10200. MetaNetX MNXR68649.
- CDP-1,2-ditetradec-7-enoylglycerol + L-serine -> CMP + H+ + phosphatidylserine (ditetradec-7-enoyl, n-C14:1) in the cytoplasm. Phosphatidylserine syntase (n-C14:1) (EC 2.7.8.8), encoded by pssA [WP_012457936.1] or CF001_RS15085. MetaNetX MNXR69814.
- H+ + phosphatidylserine (ditetradec-7-enoyl, n-C14:1) -> CO2 + phosphatidylethanolamine (ditetradec-7-enoyl, n-C14:1) in the cytoplasm. Phosphatidylserine decarboxylase (n-C14:1) (EC 4.1.1.65), encoded by CF001_RS15080. MetaNetX MNXR94266.
- 1-hexadecanoyl-sn-glycerol 3-phosphate + Palmitoyl-ACP (n-C16:0ACP) -> acyl carrier protein + 1,2-dihexadecanoyl-sn-glycerol 3-phosphate in the cytoplasm. 1-hexadecanoyl-sn-glycerol 3-phosphate O-acyltransferase (n-C16:0) (EC 2.3.1.51), encoded by CF001_RS17235 or PGN_RS06600 [WP_023847619.1]. MetaNetX MNXR81583.
- 1-hexadec-9-enoyl-sn-glycerol 3-phosphate + cis-hexadec-9-enoyl-[acyl-carrier protein] (n-C16:1) -> acyl carrier protein + 1,2-dihexadec-9-enoyl-sn-glycerol 3-phosphate in the cytoplasm. 1-hexadec-7-enoyl-sn-glycerol 3-phosphate O-acyltransferase (n-C16:1) (EC 2.3.1.51), encoded by CF001_RS17235 or PGN_RS06600 [WP_023847619.1]. MetaNetX MNXR81585.
- CTP + H+ + 1,2-dihexadec-9-enoyl-sn-glycerol 3-phosphate -> CDP-1,2-dihexadec-9-enoylglycerol + Diphosphate in the cytoplasm. CDP-diacylglycerol synthetase (n-C16:1) (EC 2.7.7.41), encoded by CF001_RS10200 or PGN_RS00195 [WP_004583444.1]. MetaNetX MNXR68652.
- CDP-1,2-dihexadec-9-enoylglycerol + L-serine -> CMP + H+ + phosphatidylserine (dihexadec-9-enoyl, n-C16:1) in the cytoplasm. Phosphatidylserine syntase (n-C16:1) (EC 2.7.8.8), encoded by CF001_RS15085 or pssA [WP_012457936.1]. MetaNetX MNXR69816.
- H+ + phosphatidylserine (dihexadec-9-enoyl, n-C16:1) -> CO2 + phosphatidylethanolamine (dihexadec-9enoyl, n-C16:1) in the cytoplasm. Phosphatidylserine decarboxylase (n-C16:1) (EC 4.1.1.65), encoded by CF001_RS15080. MetaNetX MNXR84036.
- 1-octadec-11-enoyl-sn-glycerol 3-phosphate + cis-octadec-11-enoyl-[acyl-carrier protein] (n-C18:1) -> acyl carrier protein + 1,2-dioctadec-11-enoyl-sn-glycerol 3-phosphate in the cytoplasm. 1-octadec-7-enoyl-sn-glycerol 3-phosphate O-acyltransferase (n-C18:1) (EC 2.3.1.51), encoded by CF001_RS17235 or PGN_RS06600 [WP_023847619.1]. MetaNetX MNXR81588.
- CTP + H+ + 1,2-dioctadec-11-enoyl-sn-glycerol 3-phosphate -> CDP-1,2-dioctadec-11-enoylglycerol + Diphosphate in the cytoplasm. CDP-diacylglycerol synthetase (n-C18:1) (EC 2.7.7.41), encoded by PGN_RS00195 [WP_004583444.1] or CF001_RS10200. MetaNetX MNXR68654.
- CDP-1,2-dioctadec-11-enoylglycerol + L-serine -> CMP + H+ + phosphatidylserine (dioctadec-11-enoyl, n-C18:1) in the cytoplasm. Phosphatidylserine syntase (n-C18:1) (EC 2.7.8.8), encoded by pssA [WP_012457936.1] or CF001_RS15085. MetaNetX MNXR69818.
- H+ + phosphatidylserine (dioctadec-11-enoyl, n-C18:1) -> CO2 + phosphatidylethanolamine (dioctadec-11-enoyl, n-C18:1) in the cytoplasm. Phosphatidylserine decarboxylase (n-C18:1) (EC 4.1.1.65), encoded by CF001_RS15080. MetaNetX MNXR69807.
- ATP + CoA + Pimelate -> AMP + Pimeloyl-CoA + Diphosphate in the cytoplasm. 6-carboxyhexanoate-CoA ligase (EC 6.2.1.14), no gene assigned. MetaNetX MNXR1141.
- 1,2-Diacyl-sn-glycerol (dioctadecanoyl, n-C18:0) + ATP -> ADP + H+ + 1,2-dioctadecanoyl-sn-glycerol 3-phosphate in the cytoplasm. diacylglycerol kinase (n-C18:0) (EC 2.7.1.107), no gene assigned. MetaNetX MNXR94183.
- (2-Aminoethyl)phosphonate + CTP + H+ -> CMP-2-aminoethylphosphonate + Diphosphate in the cytoplasm. Ethanolamine-Phosphate Cytidylyltransferase (EC 2.7.7.14), encoded by CF001_RS20365.
- Glycerol 3-phosphate + Octadecanoyl-ACP (n-C18:0ACP) -> 1-octadecanoyl-sn-glycerol 3-phosphate + acyl carrier protein in the cytoplasm. glycerol-3-phosphate acyltransferase (C18:0) (EC 2.3.1.15), no gene assigned. MetaNetX MNXR82926.
- 1-octadecanoyl-sn-glycerol 3-phosphate + Octadecanoyl-ACP (n-C18:0ACP) -> acyl carrier protein + 1,2-dioctadecanoyl-sn-glycerol 3-phosphate in the cytoplasm. 1-octadecanoyl-sn-glycerol 3-phosphate O-acyltransferase (n-C18:0) (EC 2.3.1.51), encoded by CF001_RS17235 or PGN_RS06600 [WP_023847619.1]. MetaNetX MNXR81586.
- CTP + Glycerol 3-phosphate + H+ -> CDPglycerol + Diphosphate in the cytoplasm. glycerol-3-phosphate cytidylyltransferase (EC 2.7.7.39), encoded by PGN_RS09745 [WP_004585592.1] or CF001_RS20610. MetaNetX MNXR99874.
- Glycerol 3-phosphate + NAD+ <-> Dihydroxyacetone phosphate + H+ + NADH in the cytoplasm. Glycerol-3-Phosphate Dehydrogenase (NAD) (EC 1.1.1.94), encoded by CF001_RS15985 or CF001_RS15985. MetaNetX MNXR2438.
- Dihydroxyacetone phosphate + H2O -> glycerone + phosphate in the cytoplasm. Alkaline Phosphatase (EC 3.1.3.1), encoded by PGN_RS05030 [WP_012457985.1] or CF001_RS15415. MetaNetX MNXR662.
- Glycerol 3-phosphate + NADP+ -> Dihydroxyacetone phosphate + H+ + NADPH in the cytoplasm. glycerol-3-phosphate dehydrogenase (NADP) (EC 1.1.1.94), encoded by CF001_RS15985 or CF001_RS15985. Rhea 11099; KEGG R00844; MetaNetX MNXR99877.
- cholesterol + Phosphatidylcholine -> lysophosphatidylcholine + cholesterol ester in the cytoplasm. Phosphatidylcholine:Sterol O-Acyltransferase (EC 2.3.1.43), encoded by CF001_RS14815 or PGN_RS04480 [WP_012457897.1]. Rhea 21207; KEGG R02114.
- 2-Acyl-Sn-Glycero-3-Phosphocholine <-> lysophosphatidylcholine in the cytoplasm. Lysolecithin 2,3-acylmutase, encoded by CF001_RS16170 or glmM [WP_012458089.1].
- N-methylethanolaminium phosphate(1-) + CTP + H+ <-> CDP-N-methylethanolamine + Diphosphate in the cytoplasm. CTP:N-methylethanolamine-phosphate cytidylyltransferase, encoded by PGN_RS04010 [WP_004585423.1] or CF001_RS14290.
- CTP + O-phosphonatoethanaminium(1-) + H+ -> CDP-ethanolamine(1-) + Diphosphate in the cytoplasm. Phosphoethanolamine Cytidyltransferase (EC 2.7.7.14), encoded by CF001_RS20365. Rhea 24595; KEGG R02038; MetaNetX MNXR102498.
- 1-alkyl 2-acylglycerol + CDP-ethanolamine(1-) + H+ -> 1-alkyl 2-acylglycerol 3-phosphoethanolamine + CMP + H2O in the cytoplasm. Alkyl Acylglycerol Phosphoethanolamine Transferase, encoded by CF001_RS13170 or mraY [WP_012457656.1].